Sphingolipid metabolism in Escherichia coli 3431
Subsystem of AGORA2 Escherichia coli 3431, a genome-scale metabolic model of Escherichia coli 3431, version 2.01. It holds 13 reactions and 8 genes.

1. N-Acetyl-D-galactosaminyl-(N-acetylneuraminyl)-D-galactosyl-D-glucosylceramide Hydrolase
   N-Acetyl-D-galactosaminyl-1,4-beta-N-acetylneuraminyl-2,3-alpha-D- galactosyl-1,4-beta-D-glucosylceramide + H2O ⇌ N-acetylneuraminate + GA2  (cytosol)
   Genes: WP_000871482.1

2. (N-Acetylneuraminyl)-D-galactosyl-D-glucosylceramide hydrolase
   beta-D-Galactosyl-1,4-beta-D-glucosylceramide + N-acetylneuraminate ⇌ alpha-N-acetylneuraminosyl-(2->3)-beta-D-galactosyl-(1->4)-beta-D-glucosylceramide(1-) + H2O  (cytosol)
   Genes: WP_000871482.1

3. beta-D-Galactosyl-1,4-beta-D-glucosylceramide galactohydrolase
   beta-D-Galactosyl-1,4-beta-D-glucosylceramide + H2O ⇌ D-Galactose + D-glucosyl-N-acylsphingosine  (cytosol)
   Genes: WP_000177906.1 or EC3431_RS08915

4. beta-D-Galactosyl-1,4-beta-D-glucosylceramide galactohydrolase
   beta-D-Galactosyl-1,4-beta-D-glucosylceramide + H2O ⇌ beta D-Galactose + D-glucosyl-N-acylsphingosine  (cytosol)
   Genes: WP_000177906.1 or EC3431_RS08915

5. Phosphatidate Phosphatase, EC 3.1.3.4
   ceramide 1-phosphate(2-) + H2O → N-acylsphingosine + phosphate  (cytosol)
   Genes: WP_001299673.1

6. Sphingomyelin Synthase (Homo Sapiens)
   N-acylsphingosine + Phosphatidylcholine → diglyceride + sphingomyelin betaine  (cytosol)
   Genes: WP_000461657.1
   MetaNetX MNXR104453

7. Sphingomyelin Phosphodiesterase, EC 3.1.4.12
   H2O + sphingomyelin betaine → choline phosphate(1-) + N-acylsphingosine + H+  (cytosol)
   Genes: EC3431_RS12335

8. S-Adenosyl-L-Methionine:Phosphodimethylethanolamine N-Methyltransferase, EC 2.1.1.103
   Phosphodimethylethanolamine + S-Adenosyl-L-methionine ⇌ S-Adenosyl-L-homocysteine + choline phosphate(1-)  (cytosol)
   Genes: WP_000138995.1
   KEGG R06869; MetaNetX MNXR105386

9. S-Adenosyl-L-Methionine:Methylethanolamine Phosphate N-Methyltransferase, EC 2.1.1.103
   N-methylethanolaminium phosphate(1-) + S-Adenosyl-L-methionine ⇌ Phosphodimethylethanolamine + S-Adenosyl-L-homocysteine + 2 H+  (cytosol)
   Genes: WP_000138995.1
   KEGG R06868; MetaNetX MNXR105385

10. Phosphatidate Phosphatase, EC 3.1.3.4
   H2O + sphingosine 1-phosphate(1-) → phosphate + sphingosine(1+)  (cytosol)
   Genes: WP_001299673.1

11. Sialidase, Cytosol (Neu2)
   N-acetylneuraminosyl-D-galactosyl-N-acetyl-D-galactosaminyl-(N-acetylneuraminosyl)-D-galactosyl-D-glucosylceramide dianion + H2O → N-acetylneuraminate + ganglioside GM1  (cytosol)
   Genes: WP_000871482.1

12. Serine C-Palmitoyltransferase, EC 2.3.1.50
   H+ + Palmitoyl-CoA (n-C16:0CoA) + L-serine → (2S)-1-hydroxy-3-oxooctadecan-2-aminium + CO2 + CoA  (cytosol)
   Genes: WP_000184810.1
   KEGG R01281; MetaNetX MNXR104347

13. 3-Sn-Phosphatidate Phosphohydrolase Sphingolipid Metabolism, EC 3.1.3.4
   H2O + (2S,3R)-2-azaniumyl-3-hydroxyoctadecyl phosphate → phosphate + sphinganine(1+)  (cytosol)
   Genes: WP_001299673.1